One subsystem of Path2Models BMID000000142662, a genome-scale metabolic model of Corynebacterium pseudotuberculosis (strain I19): 35 reactions and 30 genes.
The model assigns no subsystems; reactions are grouped by the KEGG pathway of their KEGG reaction, so a group may be only a fragment of its pathway. Arrows are two-way because the pipeline did not curate directions.

reaction | equation | compartment | EC | gene rule | PMID
D-fructose-1,6-bisphosphate D-glyceraldehyde-3-phosphate-lyase (glycerone-phosphate-forming) | D-fructofuranose 1,6-bisphosphate(4-) <=> D-glyceraldehyde 3-phosphate + glycerone phosphate | intracellular | 4.1.2.13 | CpI19_1871 | -
D-glyceraldehyde-3-phosphate:NAD+ oxidoreductase (phosphorylating) | H(+) + NADH(2-) + 3-phosphonato-D-glyceroyl phosphate(4-) <=> D-glyceraldehyde 3-phosphate + NAD(+) + phosphate | intracellular | 1.2.1.12, 1.2.1.13, 1.2.1.59 | CpI19_0692 or CpI19_1112 | -
D-glyceraldehyde-3-phosphate aldose-ketose-isomerase | glycerone phosphate <=> D-glyceraldehyde 3-phosphate | intracellular | 5.3.1.1 | CpI19_1110 | -
D-glyceraldehyde-3-phosphate:NADP+ oxidoreductase (phosphorylating) | H(+) + 3-phosphonato-D-glyceroyl phosphate(4-) + NADPH <=> NADP(+) + D-glyceraldehyde 3-phosphate + phosphate | intracellular | 1.2.1.13, 1.2.1.59 | CpI19_0692 or CpI19_1112 | -
Ethanol:NADP+ oxidoreductase | H(+) + NADPH + acetaldehyde <=> ethanol + NADP(+) | intracellular | 1.1.1.1, 1.1.1.184, 1.1.1.191, 1.1.1.2, 1.1.1.21, 1.1.1.215, 1.1.1.263, 1.1.1.265, 1.1.1.283, 1.1.1.71, 1.1.1.72, 1.1.1.79, 1.1.1.91 | CpI19_1903 | -
ethanol:NAD+ oxidoreductase | H(+) + NADH(2-) + acetaldehyde <=> ethanol + NAD(+) | intracellular | 1.1.1.1, 1.1.1.6, 1.1.1.71, 1.1.1.78 | CpI19_1903 | -
ethanol:cytochrome c oxidoreductase | 2 H(+) + 2 ferrocytochrome c + acetaldehyde <=> 2 ferricytochrome c + ethanol | intracellular | 1.1.2.8 | CpI19_1903 | -
ethanol:cytochrome c oxidoreductase | 2 H(+) + 2 a reduced cytochrome cL + acetaldehyde <=> ethanol + 2 Cytochrome cL | intracellular | 1.1.2.7 | CpI19_1903 | -
(S)-Lactate:NAD+ oxidoreductase | H(+) + NADH(2-) + pyruvate <=> (S)-lactate + NAD(+) | intracellular | 1.1.1.27 | CpI19_0305 or CpI19_2006 | -
enzyme N6-(dihydrolipoyl)lysine:NAD+ oxidoreductase | H(+) + NADH(2-) + Enzyme N6-(lipoyl)lysine <=> dihydrolipoylprotein + NAD(+) | intracellular | 1.8.1.4 | CpI19_0242 or CpI19_0475 or CpI19_1441 or CpI19_1504 | -
acetyl-CoA:enzyme N6-(dihydrolipoyl)lysine S-acetyltransferase | dihydrolipoylprotein + acetyl-CoA(4-) <=> CoA + [Dihydrolipoyllysine-residue acetyltransferase] S-acetyldihydrolipoyllysine | intracellular | 2.3.1.12 | CpI19_0242 or CpI19_0475 or CpI19_1504 | -
R03270 | H(+) + [Dihydrolipoyllysine-residue acetyltransferase] S-acetyldihydrolipoyllysine + Thiamine diphosphate <=> 2-Hydroxyethyl-ThPP + Enzyme N6-(lipoyl)lysine | intracellular | 1.2.4.1 | CpI19_1504 or CpI19_0242 or CpI19_0475 | -
pyruvate:thiamin diphosphate acetaldehydetransferase (decarboxylating) | H(+) + H(+) + pyruvate + Thiamine diphosphate <=> CO(2) + 2-Hydroxyethyl-ThPP | intracellular | 1.2.4.1, 2.2.1.6, 4.1.1.1 | CpI19_1504 or CpI19_0892 or CpI19_0242 or CpI19_0475 | -
GTP:oxaloacetate carboxy-lyase (adding GTP;phosphoenolpyruvate-forming) | H(+) + oxaloacetate + GTP <=> CO(2) + GDP(2-) + phosphoenolpyruvate | intracellular | 4.1.1.32 | CpI19_1957 or CpI19_1109 | -
ITP:oxaloacetate carboxy-lyase (adding ITP; phosphoenolpyruvate-forming) | H(+) + CO(2) + phosphoenolpyruvate + IDP <=> ITP(3-) + oxaloacetate | intracellular | 4.1.1.32, 4.1.1.49 | CpI19_1957 or CpI19_1109 | -
ATP:oxaloacetate carboxy-lyase (transphosphorylating;phosphoenolpyruvate-forming) | CO(2) + ADP + phosphoenolpyruvate <=> ATP + oxaloacetate | intracellular | 4.1.1.49 | CpI19_1109 or CpI19_1957 | -
pyruvate:ferredoxin 2-oxidoreductase (CoA-acetylating) | H(+) + CO(2) + reduced ferredoxin + acetyl-CoA(4-) <=> CoA + oxidized ferredoxin + pyruvate | intracellular | 1.2.7.-, 1.2.7.1 | CpI19_0242 or CpI19_0254 or CpI19_0475 or CpI19_1504 | -
ATP:pyruvate 2-O-phosphotransferase | pyruvate + ATP <=> H(+) + ADP + phosphoenolpyruvate | intracellular | 2.7.1.40 | CpI19_1351 or CpI19_1596 | -
2-phospho-D-glycerate hydro-lyase (phosphoenolpyruvate-forming) | H2O + phosphoenolpyruvate <=> 2-phospho-D-glycerate | intracellular | 4.2.1.11 | CpI19_0712 | -
2-Phospho-D-glycerate 2,3-phosphomutase | 3-phospho-D-glycerate <=> 2-phospho-D-glycerate | intracellular | 5.4.2.1, 5.4.2.4 | CpI19_0260 or CpI19_1495 or CpI19_1993 | -
ATP:D-fructose-6-phosphate 1-phosphotransferase | H(+) + D-fructofuranose 1,6-bisphosphate(4-) + ADP <=> ATP + beta-D-fructofuranose 6-phosphate(2-) | intracellular | 2.7.1.11 | CpI19_0880 or CpI19_0738 | -
D-Fructose-1,6-bisphosphate 1-phosphohydrolase | H2O + D-fructofuranose 1,6-bisphosphate(4-) <=> beta-D-fructofuranose 6-phosphate(2-) + phosphate | intracellular | 3.1.3.11 | CpI19_0738 or CpI19_0880 | -
alpha-D-Glucose 6-phosphate ketol-isomerase | beta-D-fructofuranose 6-phosphate(2-) <=> alpha-D-glucose 6-phosphate(2-) | intracellular | 5.3.1.9 | CpI19_0638 | -
alpha-D-Glucose 1-phosphate 1,6-phosphomutase | alpha-D-glucose 6-phosphate(2-) <=> alpha-D-glucose 1-phosphate(2-) | intracellular | 5.4.2.10, 5.4.2.2, 5.4.2.5, 5.4.2.6, 5.4.2.8 | CpI19_1698 | -
alpha-D-Glucose 6-phosphate ketol-isomerase | alpha-D-glucose 6-phosphate(2-) <=> beta-D-glucose 6-phosphate(2-) | intracellular | 5.1.3.15, 5.3.1.9 | CpI19_0638 or CpI19_2087 | -
D-glucose-6-phosphate aldose-ketose-isomerase | beta-D-fructofuranose 6-phosphate(2-) <=> beta-D-glucose 6-phosphate(2-) | intracellular | 5.3.1.9 | CpI19_0638 | -
ATP:beta-D-glucose 6-phosphotransferase | H(+) + beta-D-glucose 6-phosphate(2-) + ADP <=> beta-D-glucose + ATP | intracellular | 2.7.1.1, 2.7.1.2 | CpI19_1421 or CpI19_2077 or CpI19_1210 | -
Polyphosphate:D-glucose 6-phosphotransferase | beta-D-glucose + an oligophosphate <=> an oligophosphate + beta-D-glucose 6-phosphate(2-) | intracellular | 2.7.1.63 | CpI19_1210 or CpI19_1421 or CpI19_2077 | -
Polyphosphate:D-glucose 6-phosphotransferase | an oligophosphate + alpha-D-glucose <=> an oligophosphate + alpha-D-glucose 6-phosphate(2-) | intracellular | 2.7.1.63 | CpI19_1210 or CpI19_1421 or CpI19_2077 | -
ATP:alpha-D-glucose 6-phosphotransferase | H(+) + alpha-D-glucose 6-phosphate(2-) + ADP <=> ATP + alpha-D-glucose | intracellular | 2.7.1.1, 2.7.1.2 | CpI19_1421 or CpI19_2077 or CpI19_1210 | -
alpha-D-Glucose 6-phosphate phosphohydrolase | H2O + alpha-D-glucose 6-phosphate(2-) <=> phosphate + alpha-D-glucose | intracellular | 3.1.3.9 | CpI19_1210 or CpI19_1421 or CpI19_2077 | -
ADP:D-glucose 6-phosphotransferase | H(+) + AMP + alpha-D-glucose 6-phosphate(2-) <=> ADP + alpha-D-glucose | intracellular | 2.7.1.147 | CpI19_1210 or CpI19_1421 or CpI19_2077 | -
ADP:D-glucose 6-phosphotransferase | H(+) + AMP + beta-D-glucose 6-phosphate(2-) <=> beta-D-glucose + ADP | intracellular | 2.7.1.147 | CpI19_1210 or CpI19_1421 or CpI19_2077 | -
ADP:D-fructose-6-phosphate 1-phosphotransferase | H(+) + AMP + D-fructofuranose 1,6-bisphosphate(4-) <=> ADP + beta-D-fructofuranose 6-phosphate(2-) | intracellular | 2.7.1.146 | CpI19_0738 or CpI19_0880 | -
ATP:3-phospho-D-glycerate 1-phosphotransferase | 3-phosphonato-D-glyceroyl phosphate(4-) + ADP <=> 3-phospho-D-glycerate + ATP | intracellular | 2.7.2.3 | CpI19_1111 | -

Genes: CpI19_1871, CpI19_1903, CpI19_1504, CpI19_0892, CpI19_0242, CpI19_0475, CpI19_0305, CpI19_2006, CpI19_1351, CpI19_1596, CpI19_0712, CpI19_0260, CpI19_1495, CpI19_1993, CpI19_0692, CpI19_1112, CpI19_1110, CpI19_0880, CpI19_0738, CpI19_0638, CpI19_1698, CpI19_1421, CpI19_2077, CpI19_1210, CpI19_2087, CpI19_1441, CpI19_1111, CpI19_1957, CpI19_1109, CpI19_0254

Subsystem: Glycolysis / Gluconeogenesis